Cardiolipin Biosynthesis CL(10:0/11:0/i-12:0/i-18:0) (SMP0176252, PW177944)

Organism: Homo sapiens
Category: Metabolic

Description
Cardiolipin (CL) is an important component of the inner mitochondrial membrane where it constitutes about 20% of the total lipid composition. It is essential for the optimal function of numerous enzymes that are involved in mitochondrial energy metabolism (Wikipedia). Cardiolipin biosynthesis occurs mainly in the mitochondria, but there also exists an alternative synthesis route for CDP-diacylglycerol that takes place in the endoplasmic reticulum. This second route may supplement this pathway. All membrane-localized enzymes are coloured dark green in the image. First, dihydroxyacetone phosphate (or glycerone phosphate) from glycolysis is used by the cytosolic enzyme glycerol-3-phosphate dehydrogenase [NAD(+)] to synthesize sn-glycerol 3-phosphate. Second, the mitochondrial outer membrane enzyme glycerol-3-phosphate acyltransferase esterifies an acyl-group to the sn-1 position of sn-glycerol 3-phosphate to form 1-acyl-sn-glycerol 3-phosphate (lysophosphatidic acid or LPA). Third, the enzyme 1-acyl-sn-glycerol-3-phosphate acyltransferase converts LPA into phosphatidic acid (PA or 1,2-diacyl-sn-glycerol 3-phosphate) by esterifying an acyl-group to the sn-2 position of the glycerol backbone. PA is then transferred to the inner mitochondrial membrane to continue cardiolipin synthesis. Fourth, magnesium-dependent phosphatidate cytidylyltransferase catalyzes the conversion of PA into CDP-diacylglycerol. Fifth, CDP-diacylglycerol--glycerol-3-phosphate 3-phosphatidyltransferase synthesizes phosphatidylglycerophosphate (PGP). Sixth, phosphatidylglycerophosphatase and protein-tyrosine phosphatase dephosphorylates PGP to form phosphatidylglycerol (PG). Last, cardiolipin synthase catalyzes the synthesis of cardiolipin by transferring a phosphatidyl group from a second CDP-diacylglycerol to PG. It requires a divalent metal cation cofactor.

Proteins
Glycerol-3-phosphate dehydrogenase [NAD(+)], cytoplasmic (GPD1, P21695); 1-Acyl-sn-glycerol-3-phosphate acyltransferase epsilon (AGPAT5, Q9NUQ2); Phosphatidate cytidylyltransferase 2 (CDS2, O95674); CDP-diacylglycerol--glycerol-3-phosphate 3-phosphatidyltransferase, mitochondrial (PGS1, Q32NB8); Phosphatidylglycerophosphatase and protein-tyrosine phosphatase 1 (PTPMT1, Q8WUK0); Cardiolipin synthase (CRLS1, Q9UJA2); Glycerol-3-phosphate acyltransferase

Genes in the diagram
GPAM

Metabolites
CDP-DG(i-12:0/i-18:0); Coenzyme A; Cytidine monophosphate; Cytidine triphosphate; Decanoyl-CoA; Dihydroxyacetone phosphate; Glycerol 3-phosphate; Hydrogen Ion; LysoPA(10:0/0:0); NAD; NADH; PG(16:0/16:0); Phosphate; Pyrophosphate; Undecanoyl-CoA; Water

Reactions among these elements
1. Dihydroxyacetone phosphate + NADH => Glycerol 3-phosphate + NAD; enzyme: Glycerol-3-phosphate dehydrogenase [NAD(+)], cytoplasmic (GPD1)
2. Decanoyl-CoA + Glycerol 3-phosphate => Coenzyme A + LysoPA(10:0/0:0); enzyme: Glycerol-3-phosphate acyltransferase (GPAM), glycerol-3-phosphate acyltransferase

References
PMID 16678169, PMID 21173190, PMID 22409430, PMID 18238778, PMID 16460752, PMID 24549054, PMID 7772607, PMID 14702039, PMID 17974005